A KEGG organism pathway
Organism: Geobacillus sp. LC300 (Prokaryotes > Bacteria > Bacilli > Geobacillus)
Genes are placed on KEGG's reference pathway by orthology. The organism may not use every step.
Only part of this genome's gene assignments is listed here.

Genes:
IB49_16575: polynucleotide phosphorylase [K00962; EC 2.7.7.8]
IB49_04210: DNA primase [K02316; EC 2.7.7.101]
IB49_05535: DNA polymerase I [K02335; EC 2.7.7.7]
dnaE (IB49_05605): DNA polymerase III DnaE [K02337; EC 2.7.7.7]
IB49_10135: DNA polymerase III subunit beta [K02338; EC 2.7.7.7]
IB49_04370: DNA polymerase III subunit delta [K02340; EC 2.7.7.7]
IB49_10325: DNA polymerase III subunit delta' [K02341; EC 2.7.7.7]
IB49_17680: hypothetical protein [K02342; EC 2.7.7.7]
IB49_00360: DNA topoisomerase III [K03169; EC 5.6.2.1]
IB49_01090: DNA topoisomerase III [K03169; EC 5.6.2.1]
IB49_03735: DNA recombination protein RecN [K03631]
IB49_03000: ATP-dependent DNA helicase [K03654; EC 5.6.2.4]
IB49_09925: transcriptional regulator [K03655; EC 5.6.2.4]
IB49_16160: ATP-dependent DNA helicase [K03655; EC 5.6.2.4]
IB49_11785: ATP-dependent DNA helicase PcrA [K03657; EC 5.6.2.4]
polC (IB49_16520): DNA polymerase III PolC [K03763; EC 2.7.7.7]
IB49_16080: primosomal protein N' [K04066; EC 5.6.2.4]
IB49_17495: ATPase AAA [K10742; EC 5.6.2.3, 3.1.-.-]
IB49_13675: ATP-dependent helicase [K16898; EC 5.6.2.4, 3.1.-.-]

This pathway is Homologous recombination - Geobacillus sp. LC300.
KEGG pathway gel03440
Class: Genetic Information Processing > Replication and repair

Homologous recombination (HR) is essential for the accurate repair of DNA double-strand breaks (DSBs), potentially lethal lesions. HR takes place in the late S-G2 phase of the cell cycle and involves the generation of a single-stranded region of DNA, followed by strand invasion, formation of a Holliday junction, DNA synthesis using the intact strand as a template, branch migration and resolution. It is investigated that RecA/Rad51 family proteins play a central role. The breast cancer susceptibility protein Brca2 and the RecQ helicase BLM (Bloom syndrome mutated) are tumor suppressors that maintain genome integrity, at least in part, through HR.
